355276.3 (emmamglass/PATHGENN): Glycerolipid metabolism
Organism: Leptospira borgpetersenii serovar Hardjo-bovis str. L550
7 reactions and 13 genes.
The model file names no subsystems; reactions are grouped by the subsystem or pathway that their identifiers have in BiGG, VMH, KEGG or MetaCyc, so a group may be only a fragment of its pathway.
Identifiers like lbj:LBJ_2282 are KEGG genes, often of other species, which seem to stand in for this genome's matching genes.

1. Digalactosyl-diacylglycerol galactohydrolase, EC 3.2.1.22
   2,3-Di-O-acyl-1-O-(6-O-alpha-D-galactosyl-beta-D-galactosyl)-D- glycerol + H2O <-> MGDG + alpha-D-Galactose  (cytosol)
   Genes: lbj:LBJ_2282

2. Triacylglycerol acylhydrolase, EC 3.1.1.3
   Triglyceride + H2O <-> 1,2-Diacyl-sn-glycerol + Fatty acid + H+  (cytosol)
   Genes: ote:Oter_1332 or pca:Pcar_0622 or fia:NA23_08610 or scl:sce8975

3. D-Glyceraldehyde:Nad+ Oxidoreductase, EC 1.2.1.3
   D-Glyceraldehyde + H2O + NAD -> NADH + 2 H+ + Glycerate  (cytosol)
   Genes: lbj:LBJ_0465 or sld:T261_0279

4. Phosphatidylglycerol:Membrane-Derived-Oligosaccharide-D-Glucose Glycerophosphotransferase, EC 2.7.8.20
   Diglucosyl-diacylglycerol + Phosphatidylglycerol <-> Glycerophosphoglycoglycerolipid + 1,2-Diacyl-sn-glycerol  (cytosol)
   Genes: pom:MED152_04280 or gpb:HDN1F_24370

5. Diacylglycerol Acylhydrolase, EC 3.1.1.3, 3.1.1.79
   1,2-Diacyl-sn-glycerol + H2O <-> Carboxylic acid + Glyceride + H+  (cytosol)
   Genes: ote:Oter_1332 or pca:Pcar_0622 or fia:NA23_08610 or scl:sce8975

6. Monoacylglycerol Acylhydrolase, EC 3.1.1.23, 3.1.1.79
   H2O + Glyceride <-> Carboxylic acid + H+ + Glycerol  (cytosol)
   Genes: lst:LSS_18828 or lbl:LBL_2198

7. ATP:glycerol 3-phosphotransferase, EC 2.7.1.30
   ATP + Glycerol <-> ADP + H+ + Glycerol-3-phosphate  (cytosol)
   Genes: lbj:LBJ_0524 or lbl:LBL_1393